modelKMX_Inulinase (edkerk/pcSecYeastSpecies): Reactions with no subsystem (part 90 of 106)
Organism: an organism or community that the file does not name
17131 reactions and 738 genes.

15691. r_KLMA_80235_peptide_translation
   525 ATP + 1050 H2O + 525 GTP + 15 Val-tRNA(Val) + 24 Ile-tRNA(Ile) + 23 Leu-tRNA(Leu) + 5 Met-tRNA(Met) + Cys-tRNA(Cys) + 9 His-tRNA(His) + 5 Tyr-tRNA(Tyr) + 14 Ala-tRNA(Ala) + 18 Asn-tRNA(Asn) + 25 Gln-tRNA(Gln) + 7 Gly-tRNA(Gly) + 16 Lys-tRNA(Lys) + 5 Phe-tRNA(Phe) + 5 Pro-tRNA(Pro) + 19 Ser-tRNA(Ser) + 17 Thr-tRNA(Thr) + 14 Asp-tRNA(Asp) + 13 s_0428 + 27 s_0748 → 1050 H+ + 525 ADP + 1050 phosphate + 525 GDP + 15 tRNA(Val), cytoplasmic + 24 tRNA(Ile), cytoplasmic + 23 tRNA(Leu), cytoplasmic + 5 tRNA(Met), cytoplasmic + tRNA(Cys), cytoplasmic + 9 tRNA(His), cytoplasmic + 5 tRNA(Tyr), cytoplasmic + 14 tRNA(Ala), cytoplasmic + 18 tRNA(Asn), cytoplasmic + 25 tRNA(Gln), cytoplasmic + 7 tRNA(Gly), cytoplasmic + 16 tRNA(Lys), cytoplasmic + 5 tRNA(Phe), cytoplasmic + 5 tRNA(Pro), cytoplasmic + 19 tRNA(Ser), cytoplasmic + 17 tRNA(Thr), cytoplasmic + 14 tRNA(Asp), cytoplasmic + KLMA 80235 peptide + 13 s_1583 + 27 s_1591  (cytoplasm)

15692. r_KLMA_80238_peptide_translation
   577 ATP + 1154 H2O + 577 GTP + 17 Val-tRNA(Val) + 10 Ile-tRNA(Ile) + 18 Leu-tRNA(Leu) + 7 Trp-tRNA(Trp) + 7 Met-tRNA(Met) + 5 Cys-tRNA(Cys) + 7 His-tRNA(His) + 9 Tyr-tRNA(Tyr) + 15 Ala-tRNA(Ala) + 15 Asn-tRNA(Asn) + 11 Gln-tRNA(Gln) + 20 Gly-tRNA(Gly) + 21 Lys-tRNA(Lys) + 14 Phe-tRNA(Phe) + 24 Pro-tRNA(Pro) + 21 Ser-tRNA(Ser) + 14 Thr-tRNA(Thr) + 25 Asp-tRNA(Asp) + 11 s_0428 + 17 s_0748 → 1154 H+ + 577 ADP + 1154 phosphate + 577 GDP + 17 tRNA(Val), cytoplasmic + 10 tRNA(Ile), cytoplasmic + 18 tRNA(Leu), cytoplasmic + 7 tRNA(Trp), cytoplasmic + 7 tRNA(Met), cytoplasmic + 5 tRNA(Cys), cytoplasmic + 7 tRNA(His), cytoplasmic + 9 tRNA(Tyr), cytoplasmic + 15 tRNA(Ala), cytoplasmic + 15 tRNA(Asn), cytoplasmic + 11 tRNA(Gln), cytoplasmic + 20 tRNA(Gly), cytoplasmic + 21 tRNA(Lys), cytoplasmic + 14 tRNA(Phe), cytoplasmic + 24 tRNA(Pro), cytoplasmic + 21 tRNA(Ser), cytoplasmic + 14 tRNA(Thr), cytoplasmic + 25 tRNA(Asp), cytoplasmic + KLMA 80238 peptide + 11 s_1583 + 17 s_1591  (cytoplasm)

15693. r_KLMA_80273_peptide_translation
   1147 ATP + 2294 H2O + 1147 GTP + 40 Val-tRNA(Val) + 49 Ile-tRNA(Ile) + 53 Leu-tRNA(Leu) + 7 Trp-tRNA(Trp) + 19 Met-tRNA(Met) + 9 Cys-tRNA(Cys) + 9 His-tRNA(His) + 17 Tyr-tRNA(Tyr) + 45 Ala-tRNA(Ala) + 21 Asn-tRNA(Asn) + 19 Gln-tRNA(Gln) + 47 Gly-tRNA(Gly) + 27 Lys-tRNA(Lys) + 38 Phe-tRNA(Phe) + 20 Pro-tRNA(Pro) + 49 Ser-tRNA(Ser) + 40 Thr-tRNA(Thr) + 23 Asp-tRNA(Asp) + 18 s_0428 + 23 s_0748 → 2294 H+ + 1147 ADP + 2294 phosphate + 1147 GDP + 40 tRNA(Val), cytoplasmic + 49 tRNA(Ile), cytoplasmic + 53 tRNA(Leu), cytoplasmic + 7 tRNA(Trp), cytoplasmic + 19 tRNA(Met), cytoplasmic + 9 tRNA(Cys), cytoplasmic + 9 tRNA(His), cytoplasmic + 17 tRNA(Tyr), cytoplasmic + 45 tRNA(Ala), cytoplasmic + 21 tRNA(Asn), cytoplasmic + 19 tRNA(Gln), cytoplasmic + 47 tRNA(Gly), cytoplasmic + 27 tRNA(Lys), cytoplasmic + 38 tRNA(Phe), cytoplasmic + 20 tRNA(Pro), cytoplasmic + 49 tRNA(Ser), cytoplasmic + 40 tRNA(Thr), cytoplasmic + 23 tRNA(Asp), cytoplasmic + KLMA 80273 peptide + 18 s_1583 + 23 s_1591  (cytoplasm)

15694. r_KLMA_80276_peptide_translation
   875 ATP + 1750 H2O + 875 GTP + 19 Val-tRNA(Val) + 31 Ile-tRNA(Ile) + 69 Leu-tRNA(Leu) + 11 Trp-tRNA(Trp) + 11 Met-tRNA(Met) + 10 Cys-tRNA(Cys) + 9 His-tRNA(His) + 29 Tyr-tRNA(Tyr) + 18 Ala-tRNA(Ala) + 19 Asn-tRNA(Asn) + 11 Gln-tRNA(Gln) + 31 Gly-tRNA(Gly) + 20 Lys-tRNA(Lys) + 24 Phe-tRNA(Phe) + 20 Pro-tRNA(Pro) + 30 Ser-tRNA(Ser) + 25 Thr-tRNA(Thr) + 16 Asp-tRNA(Asp) + 15 s_0428 + 19 s_0748 → 1750 H+ + 875 ADP + 1750 phosphate + 875 GDP + 19 tRNA(Val), cytoplasmic + 31 tRNA(Ile), cytoplasmic + 69 tRNA(Leu), cytoplasmic + 11 tRNA(Trp), cytoplasmic + 11 tRNA(Met), cytoplasmic + 10 tRNA(Cys), cytoplasmic + 9 tRNA(His), cytoplasmic + 29 tRNA(Tyr), cytoplasmic + 18 tRNA(Ala), cytoplasmic + 19 tRNA(Asn), cytoplasmic + 11 tRNA(Gln), cytoplasmic + 31 tRNA(Gly), cytoplasmic + 20 tRNA(Lys), cytoplasmic + 24 tRNA(Phe), cytoplasmic + 20 tRNA(Pro), cytoplasmic + 30 tRNA(Ser), cytoplasmic + 25 tRNA(Thr), cytoplasmic + 16 tRNA(Asp), cytoplasmic + KLMA 80276 peptide + 15 s_1583 + 19 s_1591  (cytoplasm)

15695. r_KLMA_80292_peptide_translation
   1033 ATP + 2066 H2O + 1033 GTP + 45 Val-tRNA(Val) + 34 Ile-tRNA(Ile) + 53 Leu-tRNA(Leu) + 14 Trp-tRNA(Trp) + 12 Met-tRNA(Met) + 7 Cys-tRNA(Cys) + 11 His-tRNA(His) + 23 Tyr-tRNA(Tyr) + 30 Ala-tRNA(Ala) + 12 Asn-tRNA(Asn) + 20 Gln-tRNA(Gln) + 29 Gly-tRNA(Gly) + 45 Lys-tRNA(Lys) + 25 Phe-tRNA(Phe) + 24 Pro-tRNA(Pro) + 36 Ser-tRNA(Ser) + 22 Thr-tRNA(Thr) + 26 Asp-tRNA(Asp) + 22 s_0428 + 26 s_0748 → 2066 H+ + 1033 ADP + 2066 phosphate + 1033 GDP + 45 tRNA(Val), cytoplasmic + 34 tRNA(Ile), cytoplasmic + 53 tRNA(Leu), cytoplasmic + 14 tRNA(Trp), cytoplasmic + 12 tRNA(Met), cytoplasmic + 7 tRNA(Cys), cytoplasmic + 11 tRNA(His), cytoplasmic + 23 tRNA(Tyr), cytoplasmic + 30 tRNA(Ala), cytoplasmic + 12 tRNA(Asn), cytoplasmic + 20 tRNA(Gln), cytoplasmic + 29 tRNA(Gly), cytoplasmic + 45 tRNA(Lys), cytoplasmic + 25 tRNA(Phe), cytoplasmic + 24 tRNA(Pro), cytoplasmic + 36 tRNA(Ser), cytoplasmic + 22 tRNA(Thr), cytoplasmic + 26 tRNA(Asp), cytoplasmic + KLMA 80292 peptide + 22 s_1583 + 26 s_1591  (cytoplasm)

15696. r_KLMA_80294_peptide_translation
   589 ATP + 1178 H2O + 589 GTP + 26 Val-tRNA(Val) + 19 Ile-tRNA(Ile) + 23 Leu-tRNA(Leu) + 5 Trp-tRNA(Trp) + 8 Met-tRNA(Met) + 3 Cys-tRNA(Cys) + 10 His-tRNA(His) + 12 Tyr-tRNA(Tyr) + 15 Ala-tRNA(Ala) + 7 Asn-tRNA(Asn) + 10 Gln-tRNA(Gln) + 15 Gly-tRNA(Gly) + 21 Lys-tRNA(Lys) + 12 Phe-tRNA(Phe) + 15 Pro-tRNA(Pro) + 23 Ser-tRNA(Ser) + 17 Thr-tRNA(Thr) + 20 Asp-tRNA(Asp) + 9 s_0428 + 24 s_0748 → 1178 H+ + 589 ADP + 1178 phosphate + 589 GDP + 26 tRNA(Val), cytoplasmic + 19 tRNA(Ile), cytoplasmic + 23 tRNA(Leu), cytoplasmic + 5 tRNA(Trp), cytoplasmic + 8 tRNA(Met), cytoplasmic + 3 tRNA(Cys), cytoplasmic + 10 tRNA(His), cytoplasmic + 12 tRNA(Tyr), cytoplasmic + 15 tRNA(Ala), cytoplasmic + 7 tRNA(Asn), cytoplasmic + 10 tRNA(Gln), cytoplasmic + 15 tRNA(Gly), cytoplasmic + 21 tRNA(Lys), cytoplasmic + 12 tRNA(Phe), cytoplasmic + 15 tRNA(Pro), cytoplasmic + 23 tRNA(Ser), cytoplasmic + 17 tRNA(Thr), cytoplasmic + 20 tRNA(Asp), cytoplasmic + KLMA 80294 peptide + 9 s_1583 + 24 s_1591  (cytoplasm)

15697. r_KLMA_80296_peptide_translation
   451 ATP + 902 H2O + 451 GTP + 15 Val-tRNA(Val) + 14 Ile-tRNA(Ile) + 25 Leu-tRNA(Leu) + 2 Trp-tRNA(Trp) + 8 Met-tRNA(Met) + 3 Cys-tRNA(Cys) + His-tRNA(His) + 4 Tyr-tRNA(Tyr) + 12 Ala-tRNA(Ala) + 11 Asn-tRNA(Asn) + 7 Gln-tRNA(Gln) + 15 Gly-tRNA(Gly) + 15 Lys-tRNA(Lys) + 8 Phe-tRNA(Phe) + 12 Pro-tRNA(Pro) + 12 Ser-tRNA(Ser) + 14 Thr-tRNA(Thr) + 13 Asp-tRNA(Asp) + 13 s_0428 + 21 s_0748 → 902 H+ + 451 ADP + 902 phosphate + 451 GDP + 15 tRNA(Val), cytoplasmic + 14 tRNA(Ile), cytoplasmic + 25 tRNA(Leu), cytoplasmic + 2 tRNA(Trp), cytoplasmic + 8 tRNA(Met), cytoplasmic + 3 tRNA(Cys), cytoplasmic + tRNA(His), cytoplasmic + 4 tRNA(Tyr), cytoplasmic + 12 tRNA(Ala), cytoplasmic + 11 tRNA(Asn), cytoplasmic + 7 tRNA(Gln), cytoplasmic + 15 tRNA(Gly), cytoplasmic + 15 tRNA(Lys), cytoplasmic + 8 tRNA(Phe), cytoplasmic + 12 tRNA(Pro), cytoplasmic + 12 tRNA(Ser), cytoplasmic + 14 tRNA(Thr), cytoplasmic + 13 tRNA(Asp), cytoplasmic + KLMA 80296 peptide + 13 s_1583 + 21 s_1591  (cytoplasm)

15698. r_KLMA_80299_peptide_translation
   2775 ATP + 5550 H2O + 2775 GTP + 108 Val-tRNA(Val) + 85 Ile-tRNA(Ile) + 142 Leu-tRNA(Leu) + 16 Trp-tRNA(Trp) + 18 Met-tRNA(Met) + 12 Cys-tRNA(Cys) + 24 His-tRNA(His) + 45 Tyr-tRNA(Tyr) + 93 Ala-tRNA(Ala) + 61 Asn-tRNA(Asn) + 47 Gln-tRNA(Gln) + 95 Gly-tRNA(Gly) + 85 Lys-tRNA(Lys) + 58 Phe-tRNA(Phe) + 70 Pro-tRNA(Pro) + 110 Ser-tRNA(Ser) + 87 Thr-tRNA(Thr) + 90 Asp-tRNA(Asp) + 61 s_0428 + 80 s_0748 → 5550 H+ + 2775 ADP + 5550 phosphate + 2775 GDP + 108 tRNA(Val), cytoplasmic + 85 tRNA(Ile), cytoplasmic + 142 tRNA(Leu), cytoplasmic + 16 tRNA(Trp), cytoplasmic + 18 tRNA(Met), cytoplasmic + 12 tRNA(Cys), cytoplasmic + 24 tRNA(His), cytoplasmic + 45 tRNA(Tyr), cytoplasmic + 93 tRNA(Ala), cytoplasmic + 61 tRNA(Asn), cytoplasmic + 47 tRNA(Gln), cytoplasmic + 95 tRNA(Gly), cytoplasmic + 85 tRNA(Lys), cytoplasmic + 58 tRNA(Phe), cytoplasmic + 70 tRNA(Pro), cytoplasmic + 110 tRNA(Ser), cytoplasmic + 87 tRNA(Thr), cytoplasmic + 90 tRNA(Asp), cytoplasmic + KLMA 80299 peptide + 61 s_1583 + 80 s_1591  (cytoplasm)

15699. r_KLMA_80301_peptide_translation
   319 ATP + 638 H2O + 319 GTP + 11 Val-tRNA(Val) + 6 Ile-tRNA(Ile) + 9 Leu-tRNA(Leu) + Trp-tRNA(Trp) + 4 Met-tRNA(Met) + 4 Cys-tRNA(Cys) + 5 His-tRNA(His) + 6 Tyr-tRNA(Tyr) + 8 Ala-tRNA(Ala) + 7 Asn-tRNA(Asn) + 8 Gln-tRNA(Gln) + 11 Gly-tRNA(Gly) + 15 Lys-tRNA(Lys) + 12 Phe-tRNA(Phe) + 6 Pro-tRNA(Pro) + 11 Ser-tRNA(Ser) + 5 Thr-tRNA(Thr) + 9 Asp-tRNA(Asp) + 8 s_0428 + 13 s_0748 → 638 H+ + 319 ADP + 638 phosphate + 319 GDP + 11 tRNA(Val), cytoplasmic + 6 tRNA(Ile), cytoplasmic + 9 tRNA(Leu), cytoplasmic + tRNA(Trp), cytoplasmic + 4 tRNA(Met), cytoplasmic + 4 tRNA(Cys), cytoplasmic + 5 tRNA(His), cytoplasmic + 6 tRNA(Tyr), cytoplasmic + 8 tRNA(Ala), cytoplasmic + 7 tRNA(Asn), cytoplasmic + 8 tRNA(Gln), cytoplasmic + 11 tRNA(Gly), cytoplasmic + 15 tRNA(Lys), cytoplasmic + 12 tRNA(Phe), cytoplasmic + 6 tRNA(Pro), cytoplasmic + 11 tRNA(Ser), cytoplasmic + 5 tRNA(Thr), cytoplasmic + 9 tRNA(Asp), cytoplasmic + KLMA 80301 peptide + 8 s_1583 + 13 s_1591  (cytoplasm)

15700. r_KLMA_80302_peptide_translation
   1361 ATP + 2722 H2O + 1361 GTP + 44 Val-tRNA(Val) + 35 Ile-tRNA(Ile) + 67 Leu-tRNA(Leu) + 8 Trp-tRNA(Trp) + 5 Met-tRNA(Met) + 3 Cys-tRNA(Cys) + 17 His-tRNA(His) + 25 Tyr-tRNA(Tyr) + 65 Ala-tRNA(Ala) + 32 Asn-tRNA(Asn) + 26 Gln-tRNA(Gln) + 60 Gly-tRNA(Gly) + 41 Lys-tRNA(Lys) + 31 Phe-tRNA(Phe) + 38 Pro-tRNA(Pro) + 52 Ser-tRNA(Ser) + 32 Thr-tRNA(Thr) + 35 Asp-tRNA(Asp) + 22 s_0428 + 42 s_0748 → 2722 H+ + 1361 ADP + 2722 phosphate + 1361 GDP + 44 tRNA(Val), cytoplasmic + 35 tRNA(Ile), cytoplasmic + 67 tRNA(Leu), cytoplasmic + 8 tRNA(Trp), cytoplasmic + 5 tRNA(Met), cytoplasmic + 3 tRNA(Cys), cytoplasmic + 17 tRNA(His), cytoplasmic + 25 tRNA(Tyr), cytoplasmic + 65 tRNA(Ala), cytoplasmic + 32 tRNA(Asn), cytoplasmic + 26 tRNA(Gln), cytoplasmic + 60 tRNA(Gly), cytoplasmic + 41 tRNA(Lys), cytoplasmic + 31 tRNA(Phe), cytoplasmic + 38 tRNA(Pro), cytoplasmic + 52 tRNA(Ser), cytoplasmic + 32 tRNA(Thr), cytoplasmic + 35 tRNA(Asp), cytoplasmic + KLMA 80302 peptide + 22 s_1583 + 42 s_1591  (cytoplasm)

15701. r_KLMA_80306_peptide_translation
   705 ATP + 1410 H2O + 705 GTP + 36 Val-tRNA(Val) + 22 Ile-tRNA(Ile) + 23 Leu-tRNA(Leu) + 5 Trp-tRNA(Trp) + 8 Met-tRNA(Met) + 6 Cys-tRNA(Cys) + 6 His-tRNA(His) + 13 Tyr-tRNA(Tyr) + 38 Ala-tRNA(Ala) + 11 Asn-tRNA(Asn) + 9 Gln-tRNA(Gln) + 43 Gly-tRNA(Gly) + 30 Lys-tRNA(Lys) + 8 Phe-tRNA(Phe) + 15 Pro-tRNA(Pro) + 19 Ser-tRNA(Ser) + 15 Thr-tRNA(Thr) + 15 Asp-tRNA(Asp) + 6 s_0428 + 24 s_0748 → 1410 H+ + 705 ADP + 1410 phosphate + 705 GDP + 36 tRNA(Val), cytoplasmic + 22 tRNA(Ile), cytoplasmic + 23 tRNA(Leu), cytoplasmic + 5 tRNA(Trp), cytoplasmic + 8 tRNA(Met), cytoplasmic + 6 tRNA(Cys), cytoplasmic + 6 tRNA(His), cytoplasmic + 13 tRNA(Tyr), cytoplasmic + 38 tRNA(Ala), cytoplasmic + 11 tRNA(Asn), cytoplasmic + 9 tRNA(Gln), cytoplasmic + 43 tRNA(Gly), cytoplasmic + 30 tRNA(Lys), cytoplasmic + 8 tRNA(Phe), cytoplasmic + 15 tRNA(Pro), cytoplasmic + 19 tRNA(Ser), cytoplasmic + 15 tRNA(Thr), cytoplasmic + 15 tRNA(Asp), cytoplasmic + KLMA 80306 peptide + 6 s_1583 + 24 s_1591  (cytoplasm)

15702. r_KLMA_80312_peptide_translation
   1335 ATP + 2670 H2O + 1335 GTP + 51 Val-tRNA(Val) + 36 Ile-tRNA(Ile) + 53 Leu-tRNA(Leu) + 7 Trp-tRNA(Trp) + 15 Met-tRNA(Met) + 5 Cys-tRNA(Cys) + 12 His-tRNA(His) + 20 Tyr-tRNA(Tyr) + 56 Ala-tRNA(Ala) + 22 Asn-tRNA(Asn) + 14 Gln-tRNA(Gln) + 40 Gly-tRNA(Gly) + 59 Lys-tRNA(Lys) + 32 Phe-tRNA(Phe) + 30 Pro-tRNA(Pro) + 39 Ser-tRNA(Ser) + 33 Thr-tRNA(Thr) + 40 Asp-tRNA(Asp) + 36 s_0428 + 67 s_0748 → 2670 H+ + 1335 ADP + 2670 phosphate + 1335 GDP + 51 tRNA(Val), cytoplasmic + 36 tRNA(Ile), cytoplasmic + 53 tRNA(Leu), cytoplasmic + 7 tRNA(Trp), cytoplasmic + 15 tRNA(Met), cytoplasmic + 5 tRNA(Cys), cytoplasmic + 12 tRNA(His), cytoplasmic + 20 tRNA(Tyr), cytoplasmic + 56 tRNA(Ala), cytoplasmic + 22 tRNA(Asn), cytoplasmic + 14 tRNA(Gln), cytoplasmic + 40 tRNA(Gly), cytoplasmic + 59 tRNA(Lys), cytoplasmic + 32 tRNA(Phe), cytoplasmic + 30 tRNA(Pro), cytoplasmic + 39 tRNA(Ser), cytoplasmic + 33 tRNA(Thr), cytoplasmic + 40 tRNA(Asp), cytoplasmic + KLMA 80312 peptide + 36 s_1583 + 67 s_1591  (cytoplasm)

15703. r_KLMA_80317_peptide_translation
   1013 ATP + 2026 H2O + 1013 GTP + 42 Val-tRNA(Val) + 35 Ile-tRNA(Ile) + 47 Leu-tRNA(Leu) + 10 Trp-tRNA(Trp) + 9 Met-tRNA(Met) + 5 Cys-tRNA(Cys) + 14 His-tRNA(His) + 21 Tyr-tRNA(Tyr) + 27 Ala-tRNA(Ala) + 28 Asn-tRNA(Asn) + 19 Gln-tRNA(Gln) + 35 Gly-tRNA(Gly) + 31 Lys-tRNA(Lys) + 24 Phe-tRNA(Phe) + 20 Pro-tRNA(Pro) + 41 Ser-tRNA(Ser) + 20 Thr-tRNA(Thr) + 20 Asp-tRNA(Asp) + 18 s_0428 + 40 s_0748 → 2026 H+ + 1013 ADP + 2026 phosphate + 1013 GDP + 42 tRNA(Val), cytoplasmic + 35 tRNA(Ile), cytoplasmic + 47 tRNA(Leu), cytoplasmic + 10 tRNA(Trp), cytoplasmic + 9 tRNA(Met), cytoplasmic + 5 tRNA(Cys), cytoplasmic + 14 tRNA(His), cytoplasmic + 21 tRNA(Tyr), cytoplasmic + 27 tRNA(Ala), cytoplasmic + 28 tRNA(Asn), cytoplasmic + 19 tRNA(Gln), cytoplasmic + 35 tRNA(Gly), cytoplasmic + 31 tRNA(Lys), cytoplasmic + 24 tRNA(Phe), cytoplasmic + 20 tRNA(Pro), cytoplasmic + 41 tRNA(Ser), cytoplasmic + 20 tRNA(Thr), cytoplasmic + 20 tRNA(Asp), cytoplasmic + KLMA 80317 peptide + 18 s_1583 + 40 s_1591  (cytoplasm)

15704. r_KLMA_80318_peptide_translation
   1143 ATP + 2286 H2O + 1143 GTP + 35 Val-tRNA(Val) + 34 Ile-tRNA(Ile) + 57 Leu-tRNA(Leu) + 7 Trp-tRNA(Trp) + 14 Met-tRNA(Met) + 3 Cys-tRNA(Cys) + 10 His-tRNA(His) + 26 Tyr-tRNA(Tyr) + 39 Ala-tRNA(Ala) + 26 Asn-tRNA(Asn) + 18 Gln-tRNA(Gln) + 40 Gly-tRNA(Gly) + 41 Lys-tRNA(Lys) + 20 Phe-tRNA(Phe) + 34 Pro-tRNA(Pro) + 40 Ser-tRNA(Ser) + 31 Thr-tRNA(Thr) + 32 Asp-tRNA(Asp) + 18 s_0428 + 46 s_0748 → 2286 H+ + 1143 ADP + 2286 phosphate + 1143 GDP + 35 tRNA(Val), cytoplasmic + 34 tRNA(Ile), cytoplasmic + 57 tRNA(Leu), cytoplasmic + 7 tRNA(Trp), cytoplasmic + 14 tRNA(Met), cytoplasmic + 3 tRNA(Cys), cytoplasmic + 10 tRNA(His), cytoplasmic + 26 tRNA(Tyr), cytoplasmic + 39 tRNA(Ala), cytoplasmic + 26 tRNA(Asn), cytoplasmic + 18 tRNA(Gln), cytoplasmic + 40 tRNA(Gly), cytoplasmic + 41 tRNA(Lys), cytoplasmic + 20 tRNA(Phe), cytoplasmic + 34 tRNA(Pro), cytoplasmic + 40 tRNA(Ser), cytoplasmic + 31 tRNA(Thr), cytoplasmic + 32 tRNA(Asp), cytoplasmic + KLMA 80318 peptide + 18 s_1583 + 46 s_1591  (cytoplasm)

15705. r_KLMA_80322_peptide_translation
   127 ATP + 254 H2O + 127 GTP + 3 Val-tRNA(Val) + 6 Ile-tRNA(Ile) + 6 Leu-tRNA(Leu) + 2 Trp-tRNA(Trp) + 4 Met-tRNA(Met) + 2 His-tRNA(His) + 3 Tyr-tRNA(Tyr) + 5 Ala-tRNA(Ala) + 2 Asn-tRNA(Asn) + 3 Gln-tRNA(Gln) + 2 Gly-tRNA(Gly) + 6 Lys-tRNA(Lys) + 4 Phe-tRNA(Phe) + 7 Pro-tRNA(Pro) + 4 Ser-tRNA(Ser) + 3 s_0428 + s_0748 → 254 H+ + 127 ADP + 254 phosphate + 127 GDP + 3 tRNA(Val), cytoplasmic + 6 tRNA(Ile), cytoplasmic + 6 tRNA(Leu), cytoplasmic + 2 tRNA(Trp), cytoplasmic + 4 tRNA(Met), cytoplasmic + 2 tRNA(His), cytoplasmic + 3 tRNA(Tyr), cytoplasmic + 5 tRNA(Ala), cytoplasmic + 2 tRNA(Asn), cytoplasmic + 3 tRNA(Gln), cytoplasmic + 2 tRNA(Gly), cytoplasmic + 6 tRNA(Lys), cytoplasmic + 4 tRNA(Phe), cytoplasmic + 7 tRNA(Pro), cytoplasmic + 4 tRNA(Ser), cytoplasmic + KLMA 80322 peptide + 3 s_1583 + s_1591  (cytoplasm)

15706. r_KLMA_80332_peptide_translation
   521 ATP + 1042 H2O + 521 GTP + 16 Val-tRNA(Val) + 26 Ile-tRNA(Ile) + 22 Leu-tRNA(Leu) + Trp-tRNA(Trp) + 5 Met-tRNA(Met) + Cys-tRNA(Cys) + 5 His-tRNA(His) + 10 Tyr-tRNA(Tyr) + 10 Ala-tRNA(Ala) + 13 Asn-tRNA(Asn) + 7 Gln-tRNA(Gln) + 7 Gly-tRNA(Gly) + 24 Lys-tRNA(Lys) + 14 Phe-tRNA(Phe) + 14 Pro-tRNA(Pro) + 15 Ser-tRNA(Ser) + 14 Thr-tRNA(Thr) + 15 Asp-tRNA(Asp) + 13 s_0428 + 28 s_0748 → 1042 H+ + 521 ADP + 1042 phosphate + 521 GDP + 16 tRNA(Val), cytoplasmic + 26 tRNA(Ile), cytoplasmic + 22 tRNA(Leu), cytoplasmic + tRNA(Trp), cytoplasmic + 5 tRNA(Met), cytoplasmic + tRNA(Cys), cytoplasmic + 5 tRNA(His), cytoplasmic + 10 tRNA(Tyr), cytoplasmic + 10 tRNA(Ala), cytoplasmic + 13 tRNA(Asn), cytoplasmic + 7 tRNA(Gln), cytoplasmic + 7 tRNA(Gly), cytoplasmic + 24 tRNA(Lys), cytoplasmic + 14 tRNA(Phe), cytoplasmic + 14 tRNA(Pro), cytoplasmic + 15 tRNA(Ser), cytoplasmic + 14 tRNA(Thr), cytoplasmic + 15 tRNA(Asp), cytoplasmic + KLMA 80332 peptide + 13 s_1583 + 28 s_1591  (cytoplasm)

15707. r_KLMA_80334_peptide_translation
   307 ATP + 614 H2O + 307 GTP + 8 Val-tRNA(Val) + 11 Ile-tRNA(Ile) + 11 Leu-tRNA(Leu) + 2 Trp-tRNA(Trp) + 7 Met-tRNA(Met) + 5 Cys-tRNA(Cys) + 3 His-tRNA(His) + 7 Tyr-tRNA(Tyr) + 6 Ala-tRNA(Ala) + 5 Asn-tRNA(Asn) + 2 Gln-tRNA(Gln) + 20 Gly-tRNA(Gly) + 11 Lys-tRNA(Lys) + 3 Phe-tRNA(Phe) + 5 Pro-tRNA(Pro) + 7 Ser-tRNA(Ser) + 9 Thr-tRNA(Thr) + 9 Asp-tRNA(Asp) + 6 s_0428 + 16 s_0748 → 614 H+ + 307 ADP + 614 phosphate + 307 GDP + 8 tRNA(Val), cytoplasmic + 11 tRNA(Ile), cytoplasmic + 11 tRNA(Leu), cytoplasmic + 2 tRNA(Trp), cytoplasmic + 7 tRNA(Met), cytoplasmic + 5 tRNA(Cys), cytoplasmic + 3 tRNA(His), cytoplasmic + 7 tRNA(Tyr), cytoplasmic + 6 tRNA(Ala), cytoplasmic + 5 tRNA(Asn), cytoplasmic + 2 tRNA(Gln), cytoplasmic + 20 tRNA(Gly), cytoplasmic + 11 tRNA(Lys), cytoplasmic + 3 tRNA(Phe), cytoplasmic + 5 tRNA(Pro), cytoplasmic + 7 tRNA(Ser), cytoplasmic + 9 tRNA(Thr), cytoplasmic + 9 tRNA(Asp), cytoplasmic + KLMA 80334 peptide + 6 s_1583 + 16 s_1591  (cytoplasm)

15708. r_KLMA_80336_peptide_translation
   1105 ATP + 2210 H2O + 1105 GTP + 31 Val-tRNA(Val) + 32 Ile-tRNA(Ile) + 57 Leu-tRNA(Leu) + 9 Trp-tRNA(Trp) + 15 Met-tRNA(Met) + 11 Cys-tRNA(Cys) + 13 His-tRNA(His) + 24 Tyr-tRNA(Tyr) + 24 Ala-tRNA(Ala) + 30 Asn-tRNA(Asn) + 23 Gln-tRNA(Gln) + 29 Gly-tRNA(Gly) + 40 Lys-tRNA(Lys) + 17 Phe-tRNA(Phe) + 22 Pro-tRNA(Pro) + 52 Ser-tRNA(Ser) + 25 Thr-tRNA(Thr) + 36 Asp-tRNA(Asp) + 24 s_0428 + 38 s_0748 → 2210 H+ + 1105 ADP + 2210 phosphate + 1105 GDP + 31 tRNA(Val), cytoplasmic + 32 tRNA(Ile), cytoplasmic + 57 tRNA(Leu), cytoplasmic + 9 tRNA(Trp), cytoplasmic + 15 tRNA(Met), cytoplasmic + 11 tRNA(Cys), cytoplasmic + 13 tRNA(His), cytoplasmic + 24 tRNA(Tyr), cytoplasmic + 24 tRNA(Ala), cytoplasmic + 30 tRNA(Asn), cytoplasmic + 23 tRNA(Gln), cytoplasmic + 29 tRNA(Gly), cytoplasmic + 40 tRNA(Lys), cytoplasmic + 17 tRNA(Phe), cytoplasmic + 22 tRNA(Pro), cytoplasmic + 52 tRNA(Ser), cytoplasmic + 25 tRNA(Thr), cytoplasmic + 36 tRNA(Asp), cytoplasmic + KLMA 80336 peptide + 24 s_1583 + 38 s_1591  (cytoplasm)

15709. r_KLMA_80337_peptide_translation
   179 ATP + 358 H2O + 179 GTP + 10 Val-tRNA(Val) + 3 Ile-tRNA(Ile) + 10 Leu-tRNA(Leu) + 2 Met-tRNA(Met) + His-tRNA(His) + Tyr-tRNA(Tyr) + 10 Ala-tRNA(Ala) + 3 Asn-tRNA(Asn) + 5 Gln-tRNA(Gln) + 7 Gly-tRNA(Gly) + 8 Lys-tRNA(Lys) + 5 Phe-tRNA(Phe) + 3 Pro-tRNA(Pro) + 9 Ser-tRNA(Ser) + 3 Thr-tRNA(Thr) + 3 Asp-tRNA(Asp) + 4 s_0428 + 2 s_0748 → 358 H+ + 179 ADP + 358 phosphate + 179 GDP + 10 tRNA(Val), cytoplasmic + 3 tRNA(Ile), cytoplasmic + 10 tRNA(Leu), cytoplasmic + 2 tRNA(Met), cytoplasmic + tRNA(His), cytoplasmic + tRNA(Tyr), cytoplasmic + 10 tRNA(Ala), cytoplasmic + 3 tRNA(Asn), cytoplasmic + 5 tRNA(Gln), cytoplasmic + 7 tRNA(Gly), cytoplasmic + 8 tRNA(Lys), cytoplasmic + 5 tRNA(Phe), cytoplasmic + 3 tRNA(Pro), cytoplasmic + 9 tRNA(Ser), cytoplasmic + 3 tRNA(Thr), cytoplasmic + 3 tRNA(Asp), cytoplasmic + KLMA 80337 peptide + 4 s_1583 + 2 s_1591  (cytoplasm)

15710. r_KLMA_80339_peptide_translation
   735 ATP + 1470 H2O + 735 GTP + 30 Val-tRNA(Val) + 21 Ile-tRNA(Ile) + 29 Leu-tRNA(Leu) + 4 Trp-tRNA(Trp) + 7 Met-tRNA(Met) + 11 Cys-tRNA(Cys) + 10 His-tRNA(His) + 13 Tyr-tRNA(Tyr) + 29 Ala-tRNA(Ala) + 11 Asn-tRNA(Asn) + 9 Gln-tRNA(Gln) + 36 Gly-tRNA(Gly) + 29 Lys-tRNA(Lys) + 15 Phe-tRNA(Phe) + 19 Pro-tRNA(Pro) + 22 Ser-tRNA(Ser) + 13 Thr-tRNA(Thr) + 17 Asp-tRNA(Asp) + 12 s_0428 + 30 s_0748 → 1470 H+ + 735 ADP + 1470 phosphate + 735 GDP + 30 tRNA(Val), cytoplasmic + 21 tRNA(Ile), cytoplasmic + 29 tRNA(Leu), cytoplasmic + 4 tRNA(Trp), cytoplasmic + 7 tRNA(Met), cytoplasmic + 11 tRNA(Cys), cytoplasmic + 10 tRNA(His), cytoplasmic + 13 tRNA(Tyr), cytoplasmic + 29 tRNA(Ala), cytoplasmic + 11 tRNA(Asn), cytoplasmic + 9 tRNA(Gln), cytoplasmic + 36 tRNA(Gly), cytoplasmic + 29 tRNA(Lys), cytoplasmic + 15 tRNA(Phe), cytoplasmic + 19 tRNA(Pro), cytoplasmic + 22 tRNA(Ser), cytoplasmic + 13 tRNA(Thr), cytoplasmic + 17 tRNA(Asp), cytoplasmic + KLMA 80339 peptide + 12 s_1583 + 30 s_1591  (cytoplasm)

15711. r_KLMA_80344_peptide_translation
   1017 ATP + 2034 H2O + 1017 GTP + 32 Val-tRNA(Val) + 37 Ile-tRNA(Ile) + 41 Leu-tRNA(Leu) + 2 Trp-tRNA(Trp) + 16 Met-tRNA(Met) + 7 Cys-tRNA(Cys) + 15 His-tRNA(His) + 20 Tyr-tRNA(Tyr) + 35 Ala-tRNA(Ala) + 17 Asn-tRNA(Asn) + 27 Gln-tRNA(Gln) + 30 Gly-tRNA(Gly) + 37 Lys-tRNA(Lys) + 18 Phe-tRNA(Phe) + 28 Pro-tRNA(Pro) + 31 Ser-tRNA(Ser) + 31 Thr-tRNA(Thr) + 30 Asp-tRNA(Asp) + 19 s_0428 + 35 s_0748 → 2034 H+ + 1017 ADP + 2034 phosphate + 1017 GDP + 32 tRNA(Val), cytoplasmic + 37 tRNA(Ile), cytoplasmic + 41 tRNA(Leu), cytoplasmic + 2 tRNA(Trp), cytoplasmic + 16 tRNA(Met), cytoplasmic + 7 tRNA(Cys), cytoplasmic + 15 tRNA(His), cytoplasmic + 20 tRNA(Tyr), cytoplasmic + 35 tRNA(Ala), cytoplasmic + 17 tRNA(Asn), cytoplasmic + 27 tRNA(Gln), cytoplasmic + 30 tRNA(Gly), cytoplasmic + 37 tRNA(Lys), cytoplasmic + 18 tRNA(Phe), cytoplasmic + 28 tRNA(Pro), cytoplasmic + 31 tRNA(Ser), cytoplasmic + 31 tRNA(Thr), cytoplasmic + 30 tRNA(Asp), cytoplasmic + KLMA 80344 peptide + 19 s_1583 + 35 s_1591  (cytoplasm)

15712. r_KLMA_80348_peptide_translation
   1539 ATP + 3078 H2O + 1539 GTP + 67 Val-tRNA(Val) + 39 Ile-tRNA(Ile) + 68 Leu-tRNA(Leu) + 10 Trp-tRNA(Trp) + 10 Met-tRNA(Met) + 3 Cys-tRNA(Cys) + 11 His-tRNA(His) + 27 Tyr-tRNA(Tyr) + 65 Ala-tRNA(Ala) + 36 Asn-tRNA(Asn) + 36 Gln-tRNA(Gln) + 39 Gly-tRNA(Gly) + 60 Lys-tRNA(Lys) + 37 Phe-tRNA(Phe) + 42 Pro-tRNA(Pro) + 46 Ser-tRNA(Ser) + 37 Thr-tRNA(Thr) + 46 Asp-tRNA(Asp) + 34 s_0428 + 56 s_0748 → 3078 H+ + 1539 ADP + 3078 phosphate + 1539 GDP + 67 tRNA(Val), cytoplasmic + 39 tRNA(Ile), cytoplasmic + 68 tRNA(Leu), cytoplasmic + 10 tRNA(Trp), cytoplasmic + 10 tRNA(Met), cytoplasmic + 3 tRNA(Cys), cytoplasmic + 11 tRNA(His), cytoplasmic + 27 tRNA(Tyr), cytoplasmic + 65 tRNA(Ala), cytoplasmic + 36 tRNA(Asn), cytoplasmic + 36 tRNA(Gln), cytoplasmic + 39 tRNA(Gly), cytoplasmic + 60 tRNA(Lys), cytoplasmic + 37 tRNA(Phe), cytoplasmic + 42 tRNA(Pro), cytoplasmic + 46 tRNA(Ser), cytoplasmic + 37 tRNA(Thr), cytoplasmic + 46 tRNA(Asp), cytoplasmic + KLMA 80348 peptide + 34 s_1583 + 56 s_1591  (cytoplasm)

15713. r_KLMA_80361_peptide_translation
   647 ATP + 1294 H2O + 647 GTP + 21 Val-tRNA(Val) + 30 Ile-tRNA(Ile) + 33 Leu-tRNA(Leu) + 9 Met-tRNA(Met) + 6 Cys-tRNA(Cys) + 12 His-tRNA(His) + 7 Tyr-tRNA(Tyr) + 31 Ala-tRNA(Ala) + 17 Asn-tRNA(Asn) + 11 Gln-tRNA(Gln) + 17 Gly-tRNA(Gly) + 15 Lys-tRNA(Lys) + 7 Phe-tRNA(Phe) + 10 Pro-tRNA(Pro) + 22 Ser-tRNA(Ser) + 20 Thr-tRNA(Thr) + 22 Asp-tRNA(Asp) + 15 s_0428 + 18 s_0748 → 1294 H+ + 647 ADP + 1294 phosphate + 647 GDP + 21 tRNA(Val), cytoplasmic + 30 tRNA(Ile), cytoplasmic + 33 tRNA(Leu), cytoplasmic + 9 tRNA(Met), cytoplasmic + 6 tRNA(Cys), cytoplasmic + 12 tRNA(His), cytoplasmic + 7 tRNA(Tyr), cytoplasmic + 31 tRNA(Ala), cytoplasmic + 17 tRNA(Asn), cytoplasmic + 11 tRNA(Gln), cytoplasmic + 17 tRNA(Gly), cytoplasmic + 15 tRNA(Lys), cytoplasmic + 7 tRNA(Phe), cytoplasmic + 10 tRNA(Pro), cytoplasmic + 22 tRNA(Ser), cytoplasmic + 20 tRNA(Thr), cytoplasmic + 22 tRNA(Asp), cytoplasmic + KLMA 80361 peptide + 15 s_1583 + 18 s_1591  (cytoplasm)

15714. r_KLMA_80367_peptide_translation
   1303 ATP + 2606 H2O + 1303 GTP + 44 Val-tRNA(Val) + 38 Ile-tRNA(Ile) + 47 Leu-tRNA(Leu) + Trp-tRNA(Trp) + 7 Met-tRNA(Met) + 2 Cys-tRNA(Cys) + 5 His-tRNA(His) + 12 Tyr-tRNA(Tyr) + 65 Ala-tRNA(Ala) + 32 Asn-tRNA(Asn) + 18 Gln-tRNA(Gln) + 55 Gly-tRNA(Gly) + 50 Lys-tRNA(Lys) + 28 Phe-tRNA(Phe) + 28 Pro-tRNA(Pro) + 42 Ser-tRNA(Ser) + 49 Thr-tRNA(Thr) + 45 Asp-tRNA(Asp) + 29 s_0428 + 54 s_0748 → 2606 H+ + 1303 ADP + 2606 phosphate + 1303 GDP + 44 tRNA(Val), cytoplasmic + 38 tRNA(Ile), cytoplasmic + 47 tRNA(Leu), cytoplasmic + tRNA(Trp), cytoplasmic + 7 tRNA(Met), cytoplasmic + 2 tRNA(Cys), cytoplasmic + 5 tRNA(His), cytoplasmic + 12 tRNA(Tyr), cytoplasmic + 65 tRNA(Ala), cytoplasmic + 32 tRNA(Asn), cytoplasmic + 18 tRNA(Gln), cytoplasmic + 55 tRNA(Gly), cytoplasmic + 50 tRNA(Lys), cytoplasmic + 28 tRNA(Phe), cytoplasmic + 28 tRNA(Pro), cytoplasmic + 42 tRNA(Ser), cytoplasmic + 49 tRNA(Thr), cytoplasmic + 45 tRNA(Asp), cytoplasmic + KLMA 80367 peptide + 29 s_1583 + 54 s_1591  (cytoplasm)

15715. r_KLMA_80369_peptide_translation
   2149 ATP + 4298 H2O + 2149 GTP + 83 Val-tRNA(Val) + 71 Ile-tRNA(Ile) + 97 Leu-tRNA(Leu) + 22 Trp-tRNA(Trp) + 17 Met-tRNA(Met) + 11 Cys-tRNA(Cys) + 21 His-tRNA(His) + 49 Tyr-tRNA(Tyr) + 57 Ala-tRNA(Ala) + 45 Asn-tRNA(Asn) + 20 Gln-tRNA(Gln) + 54 Gly-tRNA(Gly) + 95 Lys-tRNA(Lys) + 50 Phe-tRNA(Phe) + 52 Pro-tRNA(Pro) + 61 Ser-tRNA(Ser) + 63 Thr-tRNA(Thr) + 75 Asp-tRNA(Asp) + 46 s_0428 + 85 s_0748 → 4298 H+ + 2149 ADP + 4298 phosphate + 2149 GDP + 83 tRNA(Val), cytoplasmic + 71 tRNA(Ile), cytoplasmic + 97 tRNA(Leu), cytoplasmic + 22 tRNA(Trp), cytoplasmic + 17 tRNA(Met), cytoplasmic + 11 tRNA(Cys), cytoplasmic + 21 tRNA(His), cytoplasmic + 49 tRNA(Tyr), cytoplasmic + 57 tRNA(Ala), cytoplasmic + 45 tRNA(Asn), cytoplasmic + 20 tRNA(Gln), cytoplasmic + 54 tRNA(Gly), cytoplasmic + 95 tRNA(Lys), cytoplasmic + 50 tRNA(Phe), cytoplasmic + 52 tRNA(Pro), cytoplasmic + 61 tRNA(Ser), cytoplasmic + 63 tRNA(Thr), cytoplasmic + 75 tRNA(Asp), cytoplasmic + KLMA 80369 peptide + 46 s_1583 + 85 s_1591  (cytoplasm)

15716. r_KLMA_80375_peptide_translation
   1081 ATP + 2162 H2O + 1081 GTP + 25 Val-tRNA(Val) + 36 Ile-tRNA(Ile) + 71 Leu-tRNA(Leu) + 3 Trp-tRNA(Trp) + 10 Met-tRNA(Met) + 6 Cys-tRNA(Cys) + 13 His-tRNA(His) + 22 Tyr-tRNA(Tyr) + 20 Ala-tRNA(Ala) + 44 Asn-tRNA(Asn) + 21 Gln-tRNA(Gln) + 21 Gly-tRNA(Gly) + 46 Lys-tRNA(Lys) + 21 Phe-tRNA(Phe) + 23 Pro-tRNA(Pro) + 38 Ser-tRNA(Ser) + 28 Thr-tRNA(Thr) + 38 Asp-tRNA(Asp) + 22 s_0428 + 32 s_0748 → 2162 H+ + 1081 ADP + 2162 phosphate + 1081 GDP + 25 tRNA(Val), cytoplasmic + 36 tRNA(Ile), cytoplasmic + 71 tRNA(Leu), cytoplasmic + 3 tRNA(Trp), cytoplasmic + 10 tRNA(Met), cytoplasmic + 6 tRNA(Cys), cytoplasmic + 13 tRNA(His), cytoplasmic + 22 tRNA(Tyr), cytoplasmic + 20 tRNA(Ala), cytoplasmic + 44 tRNA(Asn), cytoplasmic + 21 tRNA(Gln), cytoplasmic + 21 tRNA(Gly), cytoplasmic + 46 tRNA(Lys), cytoplasmic + 21 tRNA(Phe), cytoplasmic + 23 tRNA(Pro), cytoplasmic + 38 tRNA(Ser), cytoplasmic + 28 tRNA(Thr), cytoplasmic + 38 tRNA(Asp), cytoplasmic + KLMA 80375 peptide + 22 s_1583 + 32 s_1591  (cytoplasm)

15717. r_KLMA_80379_peptide_translation
   941 ATP + 1882 H2O + 941 GTP + 48 Val-tRNA(Val) + 29 Ile-tRNA(Ile) + 56 Leu-tRNA(Leu) + 13 Trp-tRNA(Trp) + 17 Met-tRNA(Met) + 8 Cys-tRNA(Cys) + 10 His-tRNA(His) + 26 Tyr-tRNA(Tyr) + 34 Ala-tRNA(Ala) + 19 Asn-tRNA(Asn) + 15 Gln-tRNA(Gln) + 13 Gly-tRNA(Gly) + 21 Lys-tRNA(Lys) + 28 Phe-tRNA(Phe) + 25 Pro-tRNA(Pro) + 31 Ser-tRNA(Ser) + 26 Thr-tRNA(Thr) + 13 Asp-tRNA(Asp) + 17 s_0428 + 21 s_0748 → 1882 H+ + 941 ADP + 1882 phosphate + 941 GDP + 48 tRNA(Val), cytoplasmic + 29 tRNA(Ile), cytoplasmic + 56 tRNA(Leu), cytoplasmic + 13 tRNA(Trp), cytoplasmic + 17 tRNA(Met), cytoplasmic + 8 tRNA(Cys), cytoplasmic + 10 tRNA(His), cytoplasmic + 26 tRNA(Tyr), cytoplasmic + 34 tRNA(Ala), cytoplasmic + 19 tRNA(Asn), cytoplasmic + 15 tRNA(Gln), cytoplasmic + 13 tRNA(Gly), cytoplasmic + 21 tRNA(Lys), cytoplasmic + 28 tRNA(Phe), cytoplasmic + 25 tRNA(Pro), cytoplasmic + 31 tRNA(Ser), cytoplasmic + 26 tRNA(Thr), cytoplasmic + 13 tRNA(Asp), cytoplasmic + KLMA 80379 peptide + 17 s_1583 + 21 s_1591  (cytoplasm)

15718. r_KLMA_80389_peptide_translation
   1131 ATP + 2262 H2O + 1131 GTP + 34 Val-tRNA(Val) + 46 Ile-tRNA(Ile) + 55 Leu-tRNA(Leu) + 8 Trp-tRNA(Trp) + 22 Met-tRNA(Met) + 15 Cys-tRNA(Cys) + 6 His-tRNA(His) + 19 Tyr-tRNA(Tyr) + 43 Ala-tRNA(Ala) + 30 Asn-tRNA(Asn) + 12 Gln-tRNA(Gln) + 43 Gly-tRNA(Gly) + 30 Lys-tRNA(Lys) + 49 Phe-tRNA(Phe) + 18 Pro-tRNA(Pro) + 40 Ser-tRNA(Ser) + 43 Thr-tRNA(Thr) + 16 Asp-tRNA(Asp) + 14 s_0428 + 22 s_0748 → 2262 H+ + 1131 ADP + 2262 phosphate + 1131 GDP + 34 tRNA(Val), cytoplasmic + 46 tRNA(Ile), cytoplasmic + 55 tRNA(Leu), cytoplasmic + 8 tRNA(Trp), cytoplasmic + 22 tRNA(Met), cytoplasmic + 15 tRNA(Cys), cytoplasmic + 6 tRNA(His), cytoplasmic + 19 tRNA(Tyr), cytoplasmic + 43 tRNA(Ala), cytoplasmic + 30 tRNA(Asn), cytoplasmic + 12 tRNA(Gln), cytoplasmic + 43 tRNA(Gly), cytoplasmic + 30 tRNA(Lys), cytoplasmic + 49 tRNA(Phe), cytoplasmic + 18 tRNA(Pro), cytoplasmic + 40 tRNA(Ser), cytoplasmic + 43 tRNA(Thr), cytoplasmic + 16 tRNA(Asp), cytoplasmic + KLMA 80389 peptide + 14 s_1583 + 22 s_1591  (cytoplasm)

15719. r_KLMA_80395_peptide_translation
   849 ATP + 1698 H2O + 849 GTP + 31 Val-tRNA(Val) + 33 Ile-tRNA(Ile) + 43 Leu-tRNA(Leu) + Trp-tRNA(Trp) + 4 Met-tRNA(Met) + 5 Cys-tRNA(Cys) + 10 His-tRNA(His) + 12 Tyr-tRNA(Tyr) + 32 Ala-tRNA(Ala) + 25 Asn-tRNA(Asn) + 17 Gln-tRNA(Gln) + 37 Gly-tRNA(Gly) + 37 Lys-tRNA(Lys) + 18 Phe-tRNA(Phe) + 17 Pro-tRNA(Pro) + 20 Ser-tRNA(Ser) + 19 Thr-tRNA(Thr) + 22 Asp-tRNA(Asp) + 15 s_0428 + 26 s_0748 → 1698 H+ + 849 ADP + 1698 phosphate + 849 GDP + 31 tRNA(Val), cytoplasmic + 33 tRNA(Ile), cytoplasmic + 43 tRNA(Leu), cytoplasmic + tRNA(Trp), cytoplasmic + 4 tRNA(Met), cytoplasmic + 5 tRNA(Cys), cytoplasmic + 10 tRNA(His), cytoplasmic + 12 tRNA(Tyr), cytoplasmic + 32 tRNA(Ala), cytoplasmic + 25 tRNA(Asn), cytoplasmic + 17 tRNA(Gln), cytoplasmic + 37 tRNA(Gly), cytoplasmic + 37 tRNA(Lys), cytoplasmic + 18 tRNA(Phe), cytoplasmic + 17 tRNA(Pro), cytoplasmic + 20 tRNA(Ser), cytoplasmic + 19 tRNA(Thr), cytoplasmic + 22 tRNA(Asp), cytoplasmic + KLMA 80395 peptide + 15 s_1583 + 26 s_1591  (cytoplasm)

15720. r_KLMA_80406_peptide_translation
   767 ATP + 1534 H2O + 767 GTP + 26 Val-tRNA(Val) + 24 Ile-tRNA(Ile) + 40 Leu-tRNA(Leu) + 4 Trp-tRNA(Trp) + 5 Met-tRNA(Met) + 2 Cys-tRNA(Cys) + 15 His-tRNA(His) + 15 Tyr-tRNA(Tyr) + 29 Ala-tRNA(Ala) + 15 Asn-tRNA(Asn) + 14 Gln-tRNA(Gln) + 19 Gly-tRNA(Gly) + 24 Lys-tRNA(Lys) + 17 Phe-tRNA(Phe) + 15 Pro-tRNA(Pro) + 30 Ser-tRNA(Ser) + 23 Thr-tRNA(Thr) + 26 Asp-tRNA(Asp) + 16 s_0428 + 24 s_0748 → 1534 H+ + 767 ADP + 1534 phosphate + 767 GDP + 26 tRNA(Val), cytoplasmic + 24 tRNA(Ile), cytoplasmic + 40 tRNA(Leu), cytoplasmic + 4 tRNA(Trp), cytoplasmic + 5 tRNA(Met), cytoplasmic + 2 tRNA(Cys), cytoplasmic + 15 tRNA(His), cytoplasmic + 15 tRNA(Tyr), cytoplasmic + 29 tRNA(Ala), cytoplasmic + 15 tRNA(Asn), cytoplasmic + 14 tRNA(Gln), cytoplasmic + 19 tRNA(Gly), cytoplasmic + 24 tRNA(Lys), cytoplasmic + 17 tRNA(Phe), cytoplasmic + 15 tRNA(Pro), cytoplasmic + 30 tRNA(Ser), cytoplasmic + 23 tRNA(Thr), cytoplasmic + 26 tRNA(Asp), cytoplasmic + KLMA 80406 peptide + 16 s_1583 + 24 s_1591  (cytoplasm)

15721. r_KLMA_80408_peptide_translation
   511 ATP + 1022 H2O + 511 GTP + 8 Val-tRNA(Val) + 17 Ile-tRNA(Ile) + 24 Leu-tRNA(Leu) + 4 Trp-tRNA(Trp) + 10 Met-tRNA(Met) + 14 Cys-tRNA(Cys) + 3 His-tRNA(His) + 12 Tyr-tRNA(Tyr) + 17 Ala-tRNA(Ala) + 12 Asn-tRNA(Asn) + 14 Gln-tRNA(Gln) + 12 Gly-tRNA(Gly) + 20 Lys-tRNA(Lys) + 5 Phe-tRNA(Phe) + 15 Pro-tRNA(Pro) + 12 Ser-tRNA(Ser) + 12 Thr-tRNA(Thr) + 13 Asp-tRNA(Asp) + 18 s_0428 + 13 s_0748 → 1022 H+ + 511 ADP + 1022 phosphate + 511 GDP + 8 tRNA(Val), cytoplasmic + 17 tRNA(Ile), cytoplasmic + 24 tRNA(Leu), cytoplasmic + 4 tRNA(Trp), cytoplasmic + 10 tRNA(Met), cytoplasmic + 14 tRNA(Cys), cytoplasmic + 3 tRNA(His), cytoplasmic + 12 tRNA(Tyr), cytoplasmic + 17 tRNA(Ala), cytoplasmic + 12 tRNA(Asn), cytoplasmic + 14 tRNA(Gln), cytoplasmic + 12 tRNA(Gly), cytoplasmic + 20 tRNA(Lys), cytoplasmic + 5 tRNA(Phe), cytoplasmic + 15 tRNA(Pro), cytoplasmic + 12 tRNA(Ser), cytoplasmic + 12 tRNA(Thr), cytoplasmic + 13 tRNA(Asp), cytoplasmic + KLMA 80408 peptide + 18 s_1583 + 13 s_1591  (cytoplasm)

15722. r_KLMA_80411_peptide_translation
   1147 ATP + 2294 H2O + 1147 GTP + 40 Val-tRNA(Val) + 29 Ile-tRNA(Ile) + 40 Leu-tRNA(Leu) + 9 Trp-tRNA(Trp) + 23 Met-tRNA(Met) + 4 Cys-tRNA(Cys) + 14 His-tRNA(His) + 27 Tyr-tRNA(Tyr) + 31 Ala-tRNA(Ala) + 41 Asn-tRNA(Asn) + 28 Gln-tRNA(Gln) + 40 Gly-tRNA(Gly) + 19 Lys-tRNA(Lys) + 32 Phe-tRNA(Phe) + 34 Pro-tRNA(Pro) + 55 Ser-tRNA(Ser) + 38 Thr-tRNA(Thr) + 24 Asp-tRNA(Asp) + 21 s_0428 + 24 s_0748 → 2294 H+ + 1147 ADP + 2294 phosphate + 1147 GDP + 40 tRNA(Val), cytoplasmic + 29 tRNA(Ile), cytoplasmic + 40 tRNA(Leu), cytoplasmic + 9 tRNA(Trp), cytoplasmic + 23 tRNA(Met), cytoplasmic + 4 tRNA(Cys), cytoplasmic + 14 tRNA(His), cytoplasmic + 27 tRNA(Tyr), cytoplasmic + 31 tRNA(Ala), cytoplasmic + 41 tRNA(Asn), cytoplasmic + 28 tRNA(Gln), cytoplasmic + 40 tRNA(Gly), cytoplasmic + 19 tRNA(Lys), cytoplasmic + 32 tRNA(Phe), cytoplasmic + 34 tRNA(Pro), cytoplasmic + 55 tRNA(Ser), cytoplasmic + 38 tRNA(Thr), cytoplasmic + 24 tRNA(Asp), cytoplasmic + KLMA 80411 peptide + 21 s_1583 + 24 s_1591  (cytoplasm)

15723. r_KLMA_80412_peptide_translation
   1339 ATP + 2678 H2O + 1339 GTP + 52 Val-tRNA(Val) + 34 Ile-tRNA(Ile) + 52 Leu-tRNA(Leu) + 15 Trp-tRNA(Trp) + 15 Met-tRNA(Met) + 12 Cys-tRNA(Cys) + 8 His-tRNA(His) + 22 Tyr-tRNA(Tyr) + 55 Ala-tRNA(Ala) + 25 Asn-tRNA(Asn) + 21 Gln-tRNA(Gln) + 50 Gly-tRNA(Gly) + 43 Lys-tRNA(Lys) + 23 Phe-tRNA(Phe) + 29 Pro-tRNA(Pro) + 56 Ser-tRNA(Ser) + 46 Thr-tRNA(Thr) + 38 Asp-tRNA(Asp) + 28 s_0428 + 45 s_0748 → 2678 H+ + 1339 ADP + 2678 phosphate + 1339 GDP + 52 tRNA(Val), cytoplasmic + 34 tRNA(Ile), cytoplasmic + 52 tRNA(Leu), cytoplasmic + 15 tRNA(Trp), cytoplasmic + 15 tRNA(Met), cytoplasmic + 12 tRNA(Cys), cytoplasmic + 8 tRNA(His), cytoplasmic + 22 tRNA(Tyr), cytoplasmic + 55 tRNA(Ala), cytoplasmic + 25 tRNA(Asn), cytoplasmic + 21 tRNA(Gln), cytoplasmic + 50 tRNA(Gly), cytoplasmic + 43 tRNA(Lys), cytoplasmic + 23 tRNA(Phe), cytoplasmic + 29 tRNA(Pro), cytoplasmic + 56 tRNA(Ser), cytoplasmic + 46 tRNA(Thr), cytoplasmic + 38 tRNA(Asp), cytoplasmic + KLMA 80412 peptide + 28 s_1583 + 45 s_1591  (cytoplasm)

15724. r_KLMA_80415_peptide_translation
   2669 ATP + 5338 H2O + 2669 GTP + 81 Val-tRNA(Val) + 111 Ile-tRNA(Ile) + 158 Leu-tRNA(Leu) + 19 Trp-tRNA(Trp) + 31 Met-tRNA(Met) + 20 Cys-tRNA(Cys) + 15 His-tRNA(His) + 39 Tyr-tRNA(Tyr) + 95 Ala-tRNA(Ala) + 65 Asn-tRNA(Asn) + 44 Gln-tRNA(Gln) + 65 Gly-tRNA(Gly) + 78 Lys-tRNA(Lys) + 68 Phe-tRNA(Phe) + 36 Pro-tRNA(Pro) + 126 Ser-tRNA(Ser) + 77 Thr-tRNA(Thr) + 66 Asp-tRNA(Asp) + 63 s_0428 + 77 s_0748 → 5338 H+ + 2669 ADP + 5338 phosphate + 2669 GDP + 81 tRNA(Val), cytoplasmic + 111 tRNA(Ile), cytoplasmic + 158 tRNA(Leu), cytoplasmic + 19 tRNA(Trp), cytoplasmic + 31 tRNA(Met), cytoplasmic + 20 tRNA(Cys), cytoplasmic + 15 tRNA(His), cytoplasmic + 39 tRNA(Tyr), cytoplasmic + 95 tRNA(Ala), cytoplasmic + 65 tRNA(Asn), cytoplasmic + 44 tRNA(Gln), cytoplasmic + 65 tRNA(Gly), cytoplasmic + 78 tRNA(Lys), cytoplasmic + 68 tRNA(Phe), cytoplasmic + 36 tRNA(Pro), cytoplasmic + 126 tRNA(Ser), cytoplasmic + 77 tRNA(Thr), cytoplasmic + 66 tRNA(Asp), cytoplasmic + KLMA 80415 peptide + 63 s_1583 + 77 s_1591  (cytoplasm)

15725. r_KLMA_80416_peptide_translation
   1073 ATP + 2146 H2O + 1073 GTP + 44 Val-tRNA(Val) + 60 Ile-tRNA(Ile) + 64 Leu-tRNA(Leu) + 7 Trp-tRNA(Trp) + 10 Met-tRNA(Met) + 10 Cys-tRNA(Cys) + 7 His-tRNA(His) + 22 Tyr-tRNA(Tyr) + 31 Ala-tRNA(Ala) + 26 Asn-tRNA(Asn) + 10 Gln-tRNA(Gln) + 43 Gly-tRNA(Gly) + 21 Lys-tRNA(Lys) + 44 Phe-tRNA(Phe) + 21 Pro-tRNA(Pro) + 45 Ser-tRNA(Ser) + 30 Thr-tRNA(Thr) + 7 Asp-tRNA(Asp) + 10 s_0428 + 24 s_0748 → 2146 H+ + 1073 ADP + 2146 phosphate + 1073 GDP + 44 tRNA(Val), cytoplasmic + 60 tRNA(Ile), cytoplasmic + 64 tRNA(Leu), cytoplasmic + 7 tRNA(Trp), cytoplasmic + 10 tRNA(Met), cytoplasmic + 10 tRNA(Cys), cytoplasmic + 7 tRNA(His), cytoplasmic + 22 tRNA(Tyr), cytoplasmic + 31 tRNA(Ala), cytoplasmic + 26 tRNA(Asn), cytoplasmic + 10 tRNA(Gln), cytoplasmic + 43 tRNA(Gly), cytoplasmic + 21 tRNA(Lys), cytoplasmic + 44 tRNA(Phe), cytoplasmic + 21 tRNA(Pro), cytoplasmic + 45 tRNA(Ser), cytoplasmic + 30 tRNA(Thr), cytoplasmic + 7 tRNA(Asp), cytoplasmic + KLMA 80416 peptide + 10 s_1583 + 24 s_1591  (cytoplasm)

15726. r_KLMA_80427_peptide_translation
   1041 ATP + 2082 H2O + 1041 GTP + 39 Val-tRNA(Val) + 33 Ile-tRNA(Ile) + 46 Leu-tRNA(Leu) + 15 Trp-tRNA(Trp) + 19 Met-tRNA(Met) + 13 Cys-tRNA(Cys) + 8 His-tRNA(His) + 24 Tyr-tRNA(Tyr) + 49 Ala-tRNA(Ala) + 25 Asn-tRNA(Asn) + 7 Gln-tRNA(Gln) + 50 Gly-tRNA(Gly) + 16 Lys-tRNA(Lys) + 37 Phe-tRNA(Phe) + 17 Pro-tRNA(Pro) + 43 Ser-tRNA(Ser) + 30 Thr-tRNA(Thr) + 14 Asp-tRNA(Asp) + 16 s_0428 + 19 s_0748 → 2082 H+ + 1041 ADP + 2082 phosphate + 1041 GDP + 39 tRNA(Val), cytoplasmic + 33 tRNA(Ile), cytoplasmic + 46 tRNA(Leu), cytoplasmic + 15 tRNA(Trp), cytoplasmic + 19 tRNA(Met), cytoplasmic + 13 tRNA(Cys), cytoplasmic + 8 tRNA(His), cytoplasmic + 24 tRNA(Tyr), cytoplasmic + 49 tRNA(Ala), cytoplasmic + 25 tRNA(Asn), cytoplasmic + 7 tRNA(Gln), cytoplasmic + 50 tRNA(Gly), cytoplasmic + 16 tRNA(Lys), cytoplasmic + 37 tRNA(Phe), cytoplasmic + 17 tRNA(Pro), cytoplasmic + 43 tRNA(Ser), cytoplasmic + 30 tRNA(Thr), cytoplasmic + 14 tRNA(Asp), cytoplasmic + KLMA 80427 peptide + 16 s_1583 + 19 s_1591  (cytoplasm)